Path2Models BMID000000142395: Nitrogen metabolism
Organism: Lactobacillus salivarius (strain CECT 5713)
5 reactions and 3 genes.
The model assigns no subsystems; reactions are grouped by the KEGG pathway of their KEGG reaction, so a group may be only a fragment of its pathway. Arrows are two-way because the pipeline did not curate directions.

reaction | equation | compartment | EC | gene rule | PMID
MNXR32767_i: L-Glutamate:ammonia ligase (ADP-forming) | H(+) + L-glutamine zwitterion + ADP + phosphate <=> NH4(+) + ATP + L-glutamate | intracellular | 6.3.1.2 | HN6_00501 | -
MNXR33333_i: L-Glutamate:NADP+ oxidoreductase (deaminating) | H2O + NADP(+) + L-glutamate <=> H(+) + NH4(+) + 2-oxoglutarate + NADPH | intracellular | 1.4.1.13, 1.4.1.2, 1.4.1.3, 1.4.1.4 | HN6_01079 | -
MNXR32818_i: L-glutamate:NAD+ oxidoreductase (deaminating) | H2O + NAD(+) + L-glutamate <=> H(+) + NADH(2-) + NH4(+) + 2-oxoglutarate | intracellular | 1.4.1.2, 1.4.1.3, 1.4.1.4 | HN6_01079 | -
MNXR31608_i: L-glutamate:NAD+ oxidoreductase (transaminating) | H(+) + NADH(2-) + 2-oxoglutarate + L-glutamine zwitterion <=> NAD(+) + 2 L-glutamate | intracellular | 1.4.1.14 | HN6_01079 or HN6_00010 | -
MNXR31609_i: L-Glutamate:NADP+ oxidoreductase (transaminating) | H(+) + 2-oxoglutarate + L-glutamine zwitterion + NADPH <=> NADP(+) + 2 L-glutamate | intracellular | 1.4.1.13 | HN6_01079 or HN6_00010 | -